AGORA 1.03 Clostridium botulinum F str. 230613: Lysine metabolism
Organism: Clostridium botulinum F str. 230613
9 reactions and 7 genes.

1. Lysine biosynthesis AAA pathway 2/AcetylCoA to Lysine
   N2-Acetyl-L-aminoadipyl-delta-phosphate + NADPH => N2-Acetyl-L-aminoadipate semialdehyde + NADP+ + phosphate  (cytosol)
   Genes: g.3249.peg.2896

2. Acetyl-L,L-diaminopimelate aminotransferase
   2-Oxoglutarate + N6-Acetyl-LL-2,6-diaminoheptanedioate <=> N Acetyl L 2 amino 6 oxopimelate + L-glutamate(1-)  (cytosol)
   Genes: g.3249.peg.2624 or g.3249.peg.2763

3. N-acetyl-L,L-diaminopimelate deacetylase irreversible
   H2O + N6-Acetyl-LL-2,6-diaminoheptanedioate => LL-2,6-Diaminoheptanedioate + acetate  (cytosol)
   Genes: g.3249.peg.180

4. diaminopimelate epimerase, EC 5.1.1.7
   LL-2,6-Diaminoheptanedioate <=> meso-2,6-Diaminoheptanedioate  (cytosol)
   Genes: g.3249.peg.1864

5. diaminopimelate decarboxylase, EC 4.1.1.20
   meso-2,6-Diaminoheptanedioate + H+ => CO2 + L-lysinium(1+)  (cytosol)
   Genes: g.3249.peg.2834

6. lysine decarboxylase, EC 4.1.1.18
   H+ + L-lysinium(1+) => 1,5-Diaminopentane + CO2  (cytosol)
   Genes: g.3249.peg.2641

7. dihydrodipicolinate synthase
   L-Aspartate 4-semialdehyde + pyruvate => 2,3-Dihydrodipicolinate + 2 H2O + H+  (cytosol)

8. dihydrodipicolinate reductase (NADPH), EC 1.3.1.26
   2,3-Dihydrodipicolinate + H+ + NADPH => NADP+ + 2,3,4,5-Tetrahydrodipicolinate  (cytosol)

9. L-2-Amino-6-oxopimelate conversion to 2,3,4,5-Tetrahydrodipicolinate (spontaneous)
   L-2-Amino-6-oxopimelate => H2O + H+ + 2,3,4,5-Tetrahydrodipicolinate  (cytosol)
   Genes: unknown gene